Published model AraGEM: One carbon pool by folate
Organism: Arabidopsis thaliana
11 reactions and 9 genes.
The model file names no subsystems; reactions are grouped by the subsystem or pathway that their identifiers have in BiGG, VMH, KEGG or MetaCyc, so a group may be only a fragment of its pathway.

- 5,10-Methylenetetrahydrofolate + NADP+ <=> 5,10-Methenyltetrahydrofolate + H+_c + NADPH in the cytosol. tetrahydrofolate dehydrogenase/cyclohydrolase, putative, encoded by AT3G12290.
- 5,10-Methenyltetrahydrofolate + H2O_c <=> 10-Formyltetrahydrofolate + H+_c in the cytosol. formate--tetrahydrofolate ligase / 10-formyltetrahydrofolate synthetase (THFS), encoded by THFS [AT1G50480] or AT3G12290.
- ATP_c + Formate + Tetrahydrofolate <=> 10-Formyltetrahydrofolate + ADP_c + Orthophosphate_c in the cytosol. formate--tetrahydrofolate ligase / 10-formyltetrahydrofolate synthetase (THFS), encoded by THFS [AT1G50480] or AT3G12290.
- 10-Formyltetrahydrofolate + L-Methionyl-tRNA(Met)_c => N-Formylmethionyl-tRNA + Tetrahydrofolate in the cytosol. formyltransferase, putative, encoded by pde194 [AT1G66520].
- 5'-Phosphoribosylglycinamide + 5,10-Methenyltetrahydrofolate + H2O_c <=> 5'-Phosphoribosyl-N-formylglycinamide + Tetrahydrofolate in the cytosol. phosphoribosylglycinamide formyltransferase, encoded by AT1G31220.
- Dihydrofolate + H+_c + NADH => NAD+ + Tetrahydrofolate in the cytosol. bifunctional dihydrofolate reductase-thymidylate synthase 1 / DHFR-TS (THY-1), encoded by THY-1 [AT2G16370].
- 5,10-Methylenetetrahydrofolate + H+_c + NADPH => 5-Methyltetrahydrofolate + NADP+ in the cytosol. methylenetetrahydrofolate reductase 2 (MTHFR2), encoded by MTHFR2 [AT2G44160] or MTHFR1 [AT3G59970].
- Dihydrofolate + NAD+ <=> Folate_c + H+_c + NADH in the cytosol. bifunctional dihydrofolate reductase-thymidylate synthase 1 / DHFR-TS (THY-1), encoded by THY-1 [AT2G16370].
- Folate_c + NADH => NAD+ + Tetrahydrofolate in the cytosol. bifunctional dihydrofolate reductase-thymidylate synthase 1 / DHFR-TS (THY-1), encoded by THY-1 [AT2G16370].
- 5,10-Methenyltetrahydrofolate + H2O_c => 5-Formyltetrahydrofolate in the cytosol. aminomethyltransferase, putative, encoded by AT1G11860.
- 5-Formyltetrahydrofolate + ATP_c => 5,10-Methenyltetrahydrofolate + ADP_c + Orthophosphate_c in the cytosol. 5-formyltetrahydrofolate cyclo-ligase (5,10-methenyltetrahydrofolate synthetase) (5-FCL), encoded by COG0212 [AT1G76730].

Genes: THY-1, THFS, AT3G12290, MTHFR2, MTHFR1, AT1G11860, COG0212, pde194, AT1G31220